One subsystem of iJB785 (BioModels BIOMD0000001083), a genome-scale metabolic model of an unnamed organism: 26 reactions and 31 genes.
The model assigns no subsystems; reactions are grouped by the KEGG pathway of their KEGG reaction, so a group may be only a fragment of its pathway.

1. L threonine kinase, EC 2.7.1.177
   ATP + L-Threonine → ADP + H+ + L-Threonine O-3-phosphate  (cytosol)
   Genes: SYNPCC7942_RS06620 or SYNPCC7942_RS03080 or SYNPCC7942_RS04045 or SYNPCC7942_RS05695 or SYNPCC7942_RS05745
   Rhea 33709, 33707; KEGG R06531; MetaNetX MNXR101251

2. L threonine phosphate decarboxylase, EC 4.1.1.81
   H+ + L-Threonine O-3-phosphate → D-1-Aminopropan-2-ol O-phosphate + CO2  (cytosol)
   Genes: SYNPCC7942_RS05685
   Rhea 11495, 11492; KEGG R06530; MetaNetX MNXR104843

3. Adenosylcobinamide-phosphate synthase, EC 6.3.1.10
   Adenosyl-cobyric acid + D-1-Aminopropan-2-ol O-phosphate + ATP → Adenosyl cobinamide phosphate + ADP + H+ + Phosphate  (cytosol)
   Genes: SYNPCC7942_RS07370
   Rhea 21896, 21898; KEGG R06529; MetaNetX MNXR95439

4. Adenosyl cobinamide phosphate guanyltransferase, EC 2.7.7.62
   Adenosyl cobinamide phosphate + GTP + H+ → Adenosine-GDP-cobinamide + Diphosphate  (cytosol)
   Genes: SYNPCC7942_RS13875
   Rhea 22712, 22715; KEGG R05222; MetaNetX MNXR95216

5. Adenosylcobalamin 5'-phosphate synthase, EC 2.7.8.26
   Adenosine-GDP-cobinamide + N1-(alpha-D-ribosyl)-5,6-dimethylbenzimidazole → Adenosylcobalamin + GMP + H+  (cytosol)
   Genes: SYNPCC7942_RS02320
   KEGG R05223; MetaNetX MNXR95469

6. Nicotinate-nucleotide dimethylbenzimidazole phosphoribosyltransferase, EC 2.4.2.21
   5,6-Dimethylbenzimidazole + Nicotinate D-ribonucleotide → N1-(5-Phospho-alpha-D-ribosyl)-5,6-dimethylbenzimidazole + H+ + Nicotinate  (cytosol)
   Genes: SYNPCC7942_RS11525
   Rhea 11196, 11197; KEGG R04148; MetaNetX MNXR101979

7. Alpha-ribazole 5-phosphate phosphatase, EC 3.1.3.73
   N1-(5-Phospho-alpha-D-ribosyl)-5,6-dimethylbenzimidazole + H2O → Phosphate + N1-(alpha-D-ribosyl)-5,6-dimethylbenzimidazole  (cytosol)
   Rhea 24457, 24456; KEGG R04594; MetaNetX MNXR104116

8. Precorrin-4 C11-methyltransferase, EC 2.1.1.133
   S-Adenosyl-L-methionine + Precorrin 4 → S-Adenosyl-L-homocysteine + H+ + Precorrin 5  (cytosol)
   Genes: SYNPCC7942_RS06300
   Rhea 22012, 22015; KEGG R05181; MetaNetX MNXR138686

9. Precorrin 5 <=> Precorrin 6X, EC 2.1.1.152
   S-Adenosyl-L-methionine + H2O + Precorrin 5 → Acetate + S-Adenosyl-L-homocysteine + H+ + Precorrin 6A  (cytosol)
   Genes: SYNPCC7942_RS00965
   Rhea 18262, 18261; KEGG R05219; MetaNetX MNXR103404

10. Magnesium-protoporphyrin-IX 13-monomethyl ester,NADPH oxygen oxidoreductase (hydroxylating), EC 1.14.13.81
   H+ + 13(1)-Hydroxy-magnesium-protoporphyrin IX 13-monomethyl ester + NADPH + O2 → 2 H2O + NADP+ + 13(1)-Oxo-magnesium-protoporphyrin IX 13-monomethyl ester  (cytosol)
   Genes: SYNPCC7942_RS09670
   Rhea 20544, 20541; KEGG R06266; MetaNetX MNXR101719

11. Precorrin-8X methylmutase, EC 5.4.99.61
   H+ + Precorrin 8 ⇌ Hydrogenobyrinate  (cytosol)
   Genes: SYNPCC7942_RS09395
   Rhea 22515, 22512; KEGG R05177; MetaNetX MNXR138689

12. Ferrochelatase, EC 4.99.1.1
   Fe2+ + Protoporphyrin → 2 H+ + Protoheme  (cytosol)
   Genes: SYNPCC7942_RS00695
   Rhea 22585, 22586; KEGG R00310; MetaNetX MNXR99471

13. Heme O synthase, EC 2.5.1.-
   Farnesyl diphosphate + H2O + Protoheme ⇌ Heme O C49H56FeN4O5 + Diphosphate  (cytosol)
   Genes: SYNPCC7942_RS13245
   Rhea 28073, 28070; KEGG R07411; MetaNetX MNXR100596

14. Heme A synthase, EC 1.3
   H2O + Heme O C49H56FeN4O5 + 2 NAD+ ⇌ 2 H+ + Heme A C49H55FeN4O6 + 2 NADH  (cytosol)
   Genes: SYNPCC7942_RS13250
   KEGG R07412; MetaNetX MNXR100591

15. Mg-protoporphyrin IX magnesium-lyase, EC 6.6.1.1
   ATP + H2O + Magnesium + Protoporphyrin → ADP + 3 H+ + Magnesium protoporphyrin + Phosphate  (cytosol)
   Genes: SYNPCC7942_RS02965 and SYNPCC7942_RS10840 and SYNPCC7942_RS11555
   Rhea 13964, 13961; KEGG R03877; MetaNetX MNXR101721

16. Uroporphyrinogen decarboxylase (uroporphyrinogen III), EC 4.1.1.37
   4 H+ + Uroporphyrinogen III → 4 CO2 + Coproporphyrinogen III  (cytosol)
   Genes: SYNPCC7942_RS05575
   Rhea 19868, 19865; KEGG R03197; MetaNetX MNXR105140

17. Oxygen Independent coproporphyrinogen-III oxidase, EC 1.3.98.3, 1.3.99.22
   2 S-Adenosyl-L-methionine + Coproporphyrinogen III → 2 CO2 + 2 5'-Deoxyadenosine + 2 L-Methionine + Protoporphyrinogen IX  (cytosol)
   Genes: SYNPCC7942_RS12105
   Rhea 15425, 15427; KEGG R06895; MetaNetX MNXR96881 Closed in the default model.

18. Coproporphyrinogen oxidase (O2 required), EC 1.3.3.3
   Coproporphyrinogen III + 2 H+ + O2 → 2 CO2 + 2 H2O + Protoporphyrinogen IX  (cytosol)
   Genes: SYNPCC7942_RS03450
   Rhea 18257, 18258; KEGG R03220; MetaNetX MNXR96880

19. Glutamyl-tRNA reductase, EC 1.2.1.70
   L-Glutamyl-tRNA(Glu) + H+ + NADPH → L-Glutamate 1-semialdehyde + NADP+ + TRNA (Glu)  (cytosol)
   Genes: SYNPCC7942_RS02560
   KEGG R04109; MetaNetX MNXR100294

20. Glutamate-1-semialdehyde aminotransferase, EC 5.4.3.8
   L-Glutamate 1-semialdehyde ⇌ 5-Amino-4-oxopentanoate  (cytosol)
   Genes: SYNPCC7942_RS03310
   Rhea 14265, 14267; KEGG R02272; MetaNetX MNXR99850

21. Porphobilinogen synthase, EC 4.2.1.24
   2 5-Amino-4-oxopentanoate → 2 H2O + H+ + Porphobilinogen  (cytosol)
   Genes: SYNPCC7942_RS09105
   Rhea 24064, 24066; KEGG R00036; MetaNetX MNXR103095

22. Hydroxymethylbilane synthase, EC 2.5.1.61, 4.3.1.8
   H2O + 4 Porphobilinogen → Hydroxymethylbilane + 4 Ammonium  (cytosol)
   Genes: SYNPCC7942_RS04970
   Rhea 13187, 13186; KEGG R00084; MetaNetX MNXR100658

23. Uroporphyrinogen-III synthase, EC 4.2.1.75
   Hydroxymethylbilane → H2O + Uroporphyrinogen III  (cytosol)
   Genes: SYNPCC7942_RS01385
   Rhea 18966, 18968; KEGG R03165; MetaNetX MNXR105139

24. Uroporphyrinogen methyltransferase, EC 2.1.1.107
   2 S-Adenosyl-L-methionine + Uroporphyrinogen III → 2 S-Adenosyl-L-homocysteine + Dihydrosirohydrochlorin + H+  (cytosol)
   Genes: SYNPCC7942_RS01380
   Rhea 32462, 32461; KEGG R03194; MetaNetX MNXR105137

25. Precorrin-2 C20-methyltransferase, EC 2.1.1.130
   S-Adenosyl-L-methionine + Dihydrosirohydrochlorin → S-Adenosyl-L-homocysteine + H+ + Precorrin 3 A  (cytosol)
   Genes: SYNPCC7942_RS09400
   Rhea 16844, 16841; KEGG R03948; MetaNetX MNXR102394

26. Glutamyl-tRNA synthetase, EC 6.1.1.17, 6.1.1.24
   ATP + L-Glutamate + TRNA (Glu) → AMP + L-Glutamyl-tRNA(Glu) + Diphosphate  (cytosol)
   Genes: SYNPCC7942_RS12160
   KEGG R05578; MetaNetX MNXR100295

Subsystem: Porphyrin and chlorophyll metabolism